AGORA2 Lactobacillus plantarum subsp plantarum ATCC 14917: Terpenoid backbone biosynthesis
Organism: Lactobacillus plantarum subsp plantarum ATCC 14917
10 reactions and 9 genes.
Reactions are grouped by the subsystem they have in other AGORA2 strains.

1. Dehydrosqualene desaturase (EC 1.14.99.-), EC 1.3.8.2
   Dehydrosqualene + 3 FAD => 4,4-Diaponeurosporene + 3 FADH2  (cytoplasm)
   Genes: 525338.3.peg.2608
   MetaNetX MNXR28330

2. 1-deoxy-D-xylulose 5-phosphate synthase, EC 4.1.3.37
   Glyceraldehyde 3-phosphate + H+ + Pyruvate => CO2 + 1-deoxy-D-xylulose 5-phosphate  (cytoplasm)
   Genes: 525338.3.934.peg
   MetaNetX MNXR55306

3. geranylgeranyltransferase, EC 2.5.1.32
   2 2-trans,6-trans,10-trans-geranylgeranyl diphosphate(3-) <=> Prephytoene diphosphate + Diphosphate  (cytoplasm)
   Genes: 525338.3.peg.2607
   MetaNetX MNXR71200

4. geranylgeranyltransferase, EC 2.5.1.32
   Prephytoene diphosphate <=> Phytoene + Diphosphate  (cytoplasm)
   Genes: 525338.3.peg.2607
   MetaNetX MNXR8603

5. geranylgeranyltransferase, EC 2.5.1.32
   Prephytoene diphosphate <=> 15-cis-Phytoene + Diphosphate  (cytoplasm)
   Genes: 525338.3.peg.2607
   MetaNetX MNXR15602

6. geranylgeranyltranstransferase, EC 2.5.1.81
   2-trans,6-trans,10-trans-geranylgeranyl diphosphate(3-) + Isopentenyl diphosphate => all-trans-Pentaprenyl diphosphate + Diphosphate  (cytoplasm)
   Genes: (525338.3.peg.1595 and 525338.3.peg.1596) or (525338.3.peg.1655 and 525338.3.peg.1656)
   MetaNetX MNXR71442

7. trans-pentaprenyltranstransferase, EC 2.5.1.90
   Isopentenyl diphosphate + all-trans-Pentaprenyl diphosphate => all-trans-Hexaprenyl diphosphate + Diphosphate  (cytoplasm)
   Genes: (525338.3.peg.1595 and 525338.3.peg.1596) or (525338.3.peg.1655 and 525338.3.peg.1656)
   MetaNetX MNXR74519

8. trans-hexaprenyltranstransferase, EC 2.5.1.30
   all-trans-Hexaprenyl diphosphate + Isopentenyl diphosphate => all-trans-Heptaprenyl diphosphate + Diphosphate  (cytoplasm)
   Genes: (525338.3.peg.1595 and 525338.3.peg.1596) or (525338.3.peg.1596 and 525338.3.peg.1655 and 525338.3.peg.1656)
   MetaNetX MNXR69238

9. 2-C-methyl-D-erythritol 4-phosphate cytidylyltransferase, EC 2.7.7.60
   2-C-methyl-D-erythritol 4-phosphate + CTP + H+ => 4-(cytidine 5-diphospho)-2-C-methyl-D-erythritol + Diphosphate  (cytoplasm)
   Genes: 525338.3.peg.2257
   MetaNetX MNXR69431

10. 4-(cytidine 5-diphospho)-2-C-methyl-D-erythritol kinase, EC 2.7.1.148
   4-(cytidine 5-diphospho)-2-C-methyl-D-erythritol + ATP => 2-phospho-4-(cytidine 5-diphospho)-2-C-methyl-D-erythritol + ADP + H+  (cytoplasm)
   Genes: 525338.3.peg.343
   MetaNetX MNXR1102

Genes: 525338.3.peg.343, 525338.3.peg.2608, 525338.3.934.peg, 525338.3.peg.2607, 525338.3.peg.1595, 525338.3.peg.1596, 525338.3.peg.1655, 525338.3.peg.1656, 525338.3.peg.2257